Organism: Homo sapiens
Category: Metabolic

Summary:
A triglyceride (TG, triacylglycerol, TAG, or triacylglyceride) is an ester derived from glycerol and three fatty acids. Triglycerides are the main constituents of body fat in humans and other animals, as well as vegetable fat. They are also present in the blood to enable the bidirectional transference of adipose fat and blood glucose from the liver, and are a major component of human skin oils. (Wikipedia) De novo biosynthesis of triglycerides is also known as the phosphatidic acid pathway, and it is mainly associated with the liver and adipose tissue. All membrane-localized enzymes are coloured dark green in the image. First, dihydroxyacetone phosphate (or glycerone phosphate) from glycolysis is used by the cytosolic enzyme glycerol-3-phosphate dehydrogenase [NAD(+)] to synthesize sn-glycerol 3-phosphate. Second, the mitochondrial outer membrane enzyme glycerol-3-phosphate acyltransferase esterifies an acyl-group to the sn-1 position of sn-glycerol 3-phosphate to form 1-acyl-sn-glycerol 3-phosphate (lysophosphatidic acid or LPA). The next three steps are localized to the endoplasmic reticulum membrane. The enzyme 1-acyl-sn-glycerol-3-phosphate acyltransferase converts LPA into phosphatidic acid (1,2-diacyl-sn-glycerol 3-phosphate) by esterifying an acyl-group to the sn-2 position of the glycerol backbone. Next, magnesium-dependent phosphatidate phosphatase catalyzes the conversion of phosphatidic acid into diacylglycerol. Last, the enzyme diacylglycerol O-acyltransferase synthesizes triacylglycerol from diacylglycerol and a fatty acyl-CoA.

Proteins:
Glycerol-3-phosphate acyltransferase 1, mitochondrial (GPAM, Q9HCL2); Glycerol-3-phosphate dehydrogenase [NAD(+)], cytoplasmic (GPD1, P21695); 1-acyl-sn-glycerol-3-phosphate acyltransferase alpha (AGPAT1, Q99943); Diacylglycerol O-acyltransferase 1 (DGAT1, O75907); Phosphatidate phosphatase LPIN1 (LPIN1, Q14693)

Metabolites:
Coenzyme A; DG(16:0/18:1(11Z)/0:0); Dihydroxyacetone phosphate; Eicosadienoyl-CoA; Glycerol 3-phosphate; Hydrogen Ion; LPA(16:0/0:0); NAD; NADH; PA(16:0/18:1(11Z)); Palmityl-CoA; Phosphate; TG(16:0/18:1(11Z)/20:2(11Z,14Z)); Water; cis-Vaccenoyl-CoA

Reactions and transport:
1. NADH + Dihydroxyacetone phosphate + Hydrogen Ion => NAD + Glycerol 3-phosphate; enzyme: Glycerol-3-phosphate dehydrogenase [NAD(+)], cytoplasmic (GPD1)
2. Palmityl-CoA + Glycerol 3-phosphate => Coenzyme A + LPA(16:0/0:0); enzyme: Glycerol-3-phosphate acyltransferase 1, mitochondrial (GPAM)
3. LPA(16:0/0:0) + cis-Vaccenoyl-CoA => Coenzyme A + PA(16:0/18:1(11Z)); enzyme: 1-acyl-sn-glycerol-3-phosphate acyltransferase alpha (AGPAT1)
4. Water + PA(16:0/18:1(11Z)) => DG(16:0/18:1(11Z)/0:0) + Phosphate; enzyme: Phosphatidate phosphatase LPIN1 (LPIN1)
5. DG(16:0/18:1(11Z)/0:0) + Eicosadienoyl-CoA => Coenzyme A + TG(16:0/18:1(11Z)/20:2(11Z,14Z)); enzyme: Diacylglycerol O-acyltransferase 1 (DGAT1)

Linked pathways:
Glycolysis via Dihydroxyacetone phosphate

References:
PMID 18238778, PMID 21873652, PMID 16214399, PMID 8944226, PMID 24549054, PMID 7772607, PMID 14702039, PMID 17974005

Pathway: De Novo Triacylglycerol Biosynthesis TG(16:0/18:1(11Z)/20:2(11Z,14Z)) (SMP0032741, PW033641)